One subsystem of AGORA2 Helicobacter pylori G27, a genome-scale metabolic model of Helicobacter pylori G27, version 2.01: 6 reactions and 6 genes.
Reactions are grouped by the subsystem they have in other AGORA2 strains.

1. ATP synthase (four protons for one ATP), periplasmatic
   ADP [cytoplasm] + 4 H+ [periplasm] + phosphate [cytoplasm] => ATP [cytoplasm] + H2O [cytoplasm] + 3 H+ [cytoplasm]

2. cytochrome-c oxidase (2 protons), EC 1.9.3.1
   2 Ferrocytochrome C + 2 H+ + 0.5 O2 => 2 Ferricytochrome c + H2O  (cytoplasm)
   Genes: HPG27_RS00745 or HPG27_RS00740 or HPG27_RS00735 or HPG27_RS00730

3. Cytochrome oxidase, proton pump (Menaquinol), periplasmatic
   4 H+ [cytoplasm] + Menaquinol 8 [cytoplasm] + 0.5 O2 [cytoplasm] => H2O [cytoplasm] + 4 H+ [periplasm] + Menaquinone 8 [cytoplasm]

4. Fe2 NAD oxidoreductase
   2 Fe2+ + H+ + NAD+ <=> 2 Fe3+ + NADH  (cytoplasm)
   Genes: HPG27_RS01220

5. flavin reductase (NAD), EC 1.5.1.36, 1.5.1.41
   H+ + NADH + Riboflavin => NAD+ + Reduced riboflavin  (cytoplasm)
   Genes: HPG27_RS02800

6. NADH dehydrogenase (ubiquinone-8 & 3.5 protons), periplasmatic
   4.5 H+ [cytoplasm] + NADH [cytoplasm] + Ubiquinone-8 [cytoplasm] => 3.5 H+ [periplasm] + NAD+ [cytoplasm] + Ubiquinol-8 [cytoplasm]

Genes: HPG27_RS00745, HPG27_RS00740, HPG27_RS00735, HPG27_RS00730, HPG27_RS01220, HPG27_RS02800

Subsystem: Respiration